blankName (saracardoso/Metabolic_Models): Glutathione metabolism
Organism: Homo sapiens
17 reactions and 33 genes.

1. MAR03933, EC 1.1.1.284
   formylglutathione + H+ + NADH <-> hydroxymethylglutathione + NAD+  (cytosol)
   Genes: ADH5
   Evidence: PMID 18288723
   KEGG R06983; MetaNetX MNXR105463, MNXR99237

2. MAR03937, EC 3.1.2.12
   formylglutathione + H2O -> formate + GSH + H+  (cytosol)
   Genes: ESD
   Evidence: PMID 18288723
   KEGG R00527; MetaNetX MNXR104357

3. MAR04116, EC 1.11.1.9, 1.11.1.15
   2 GSH + H2O2 -> GSSG + 2 H2O  (cytosol)
   Genes: GPX7 or PRDX1 or PRDX6 or PRDX5 or GPX8 or PRDX3 or GPX4 or PRDX2 or GPX2 or GPX6 or GPX3 or GPX5 or GPX1
   Evidence: PMID 12427732, 2229017, 25178, 28781, 4209402, 6882790, 7437054
   Rhea 16834, 16833; KEGG R00274; MetaNetX MNXR100446 Closed in the default model.

4. MAR03868, EC 1.8.1.7
   GSSG + H+ + NADH -> 2 GSH + NAD+  (cytosol)
   Genes: GSR
   Evidence: PMID 10781871, 12821209, 237878, 31912, 4380255, 8981046, 9621574
   KEGG R00094; MetaNetX MNXR100097

5. MAR04175, EC 2.3.2.2, 3.4.11.4
   GSH + H2O -> cys-gly + glutamate  (cytosol)
   Genes: GGT5 or GGT1 or GGTLC2 or GGT7 or GGT2P or GGT6 or GGTLC3
   Evidence: PMID 1968061, 3511062
   KEGG R00494; MetaNetX MNXR100136 Closed in the default model.

6. MAR04328, EC 3.4.11.1, 3.4.11.2
   cys-gly + H2O -> cysteine + glycine  (cytosol)
   Genes: LAP3 or NPEPPS or ANPEP
   Evidence: PMID 16189153, 9751082
   KEGG R00899; MetaNetX MNXR95828 Closed in the default model.

7. MAR04324, EC 6.3.2.2
   ATP + cysteine + glutamate -> ADP + gamma-glutamyl-cysteine + H+ + Pi  (cytosol)
   Genes: GCLC and GCLM
   Evidence: PMID 10218110, 10978506
   KEGG R00894; MetaNetX MNXR100074

8. MAR04326, EC 6.3.2.3
   ATP + gamma-glutamyl-cysteine + glycine -> ADP + GSH + H+ + Pi  (cytosol)
   Genes: GSS
   Evidence: PMID 10978506, 11080313, 2888673
   Rhea 13558, 13557; KEGG R00497; MetaNetX MNXR100450 Closed in the default model.

9. MAR08769, EC 2.3.2.2
   alanine [cytosol] + GSH [cytosol] -> (5-L-glutamyl)-L-amino acid [extracellular] + cys-gly [extracellular]
   Genes: GGT5 or GGT1 or GGTLC2 or GGT7 or GGT2P or GGTLC1 or GGT6
   MetaNetX MNXR100452

10. MAR08770, EC 2.3.2.4
   (5-L-glutamyl)-L-amino acid [extracellular] -> 5-oxoproline [cytosol] + alanine [cytosol]
   Genes: GGCT or GGACT
   MetaNetX MNXR100126

11. MAR03889, EC 3.5.2.9
   5-oxoproline + ATP + 2 H2O -> ADP + glutamate + H+ + Pi  (cytosol)
   Genes: OPLAH
   Evidence: PMID 10078874, 9516961
   KEGG R00251; MetaNetX MNXR102200 Closed in the default model.

12. MAR04329, EC 3.4.11.1, 3.4.11.2
   cys-gly + H2O -> cysteine + glycine  (extracellular)
   Genes: LAP3 or NPEPPS or ANPEP
   Evidence: PMID 16189153, 9751082
   KEGG R00899; MetaNetX MNXR95828 Closed in the default model.

13. MAR04708, EC 2.3.2.4
   gamma-glutamyl-cysteine -> 5-oxoproline + cysteine  (cytosol)
   Genes: GGCT or GGACT
   Evidence: PMID 6137189
   KEGG R02743; MetaNetX MNXR105350 Closed in the default model.

14. MAR04120, EC 1.11.1.9, 1.11.1.15
   2 GSH + H2O2 -> GSSG + 2 H2O  (extracellular)
   Genes: GPX7 or PRDX1 or PRDX6 or PRDX5 or GPX8 or PRDX3 or GPX4 or PRDX2 or GPX2 or GPX6 or GPX3 or GPX5 or GPX1
   Evidence: PMID 12427732, 2229017, 25178, 28781, 4209402, 6882790, 7437054
   Rhea 16834, 16833; KEGG R00274; MetaNetX MNXR100446

15. MAR04176, EC 2.3.2.2, 3.4.11.4
   GSH + H2O -> cys-gly + glutamate  (extracellular)
   Genes: GGT5 or GGT1 or GGTLC2 or GGT7 or GGT2P or GGT6 or GGTLC3
   Evidence: PMID 1968061, 3511062
   KEGG R00494; MetaNetX MNXR100136 Closed in the default model.

16. MAR03869, EC 1.8.1.7
   GSSG + H+ + NADH -> 2 GSH + NAD+  (mitochondria)
   Genes: GSR
   Evidence: PMID 10781871, 12821209, 237878, 31912, 4380255, 8981046, 9621574
   KEGG R00094; MetaNetX MNXR100097 Closed in the default model.

17. MAR04121, EC 1.11.1.9, 1.11.1.15
   2 GSH + H2O2 -> GSSG + 2 H2O  (mitochondria)
   Genes: GPX7 or PRDX1 or PRDX6 or PRDX5 or GPX8 or PRDX3 or GPX4 or PRDX2 or GPX2 or GPX6 or GPX3 or GPX5 or GPX1
   Evidence: PMID 12427732, 2229017, 25178, 28781, 4209402, 6882790, 7437054
   Rhea 16834, 16833; KEGG R00274; MetaNetX MNXR100446 Closed in the default model.

Genes: GSR, OPLAH, ADH5, ESD, GPX7, PRDX1, PRDX6, PRDX5, GPX8, PRDX3, GPX4, PRDX2, GPX2, GPX6, GPX3, GPX5, GPX1, GGT5, GGT1, GGTLC2, GGT7, GGT2P, GGT6, GGTLC3, GCLC, GCLM, GSS, LAP3, NPEPPS, ANPEP, GGCT, GGACT, GGTLC1